3-hydroxypropanoate/4-hydroxybutanate cycle in Bifidobacterium animalis
Subsystem of YL2 (AGStecher/OMM12-Resource), a genome-scale metabolic model of Bifidobacterium animalis. It holds 5 reactions and 2 genes.

1. Propanoyl-CoA:carbon-dioxide ligase (ADP-forming) (rxn01355_c0), EC 6.4.1.3
   ATP + H2CO3 + Propionyl-CoA -> H+ + ADP + Phosphate + D-methylmalonyl-CoA  (cytosol)
   Genes: QQQ90615_1

2. Acetyl-CoA carbon-dioxide ligase (rxn05321_c0), EC 2.1.3.15
   Acetyl-CoA + carboxybiotin -> Malonyl-CoA + BIOT  (cytosol)
   Genes: QQQ90616_1

3. butanoyl-CoA:carbon-dioxide ligase (ADP-forming) (rxn14157_c0), EC 6.4.1.3
   4 H+ + ATP + H2CO3 + Butyryl-CoA -> ADP + Phosphate + Ethylmalonyl-CoA  (cytosol)
   Genes: QQQ90615_1

4. biotin-carboxyl-carrier-protein:carbon-dioxide ligase (ADP-forming) (rxn06672_c0), EC 6.3.4.14
   ATP + H2CO3 + Holo-[carboxylase] -> H+ + ADP + Phosphate + Carboxybiotin-carboxyl-carrier protein  (cytosol)
   Genes: QQQ90616_1

5. Acetyl-CoA:carbon-dioxide ligase (ADP-forming) (rxn06673_c0), EC 2.1.3.15
   Acetyl-CoA + Carboxybiotin-carboxyl-carrier protein -> Malonyl-CoA + Holo-[carboxylase]  (cytosol)
   Genes: QQQ90616_1